One subsystem of 1891207.3 (emmamglass/ProbioticsAndWomensHealth), a genome-scale metabolic model of Thaumasiovibrio subtropicus: 6 reactions and 6 genes.
The model file names no subsystems; reactions are grouped by the subsystem or pathway that their identifiers have in BiGG, VMH, KEGG or MetaCyc, so a group may be only a fragment of its pathway.
Gene identifiers with a prefix, such as psac:PSM36_1243, appear to be sequence matches in KEGG and can belong to other species.

1. Scyllo-Inositol:Nad+ Oxidoreductase, EC 1.1.1.-, 1.1.1.370
   scyllo-Inositol + NAD ⇌ 2-Inosose + NADH + H+  (cytosol)
   Genes: psac:PSM36_1243

2. scyllo-inositol:NADP+ oxidoreductase, EC 1.1.1.-, 1.1.1.371
   NADP + scyllo-Inositol ⇌ NADPH + H+ + 2-Inosose  (cytosol)
   Genes: bon:A361_13690

3. 1D-myo-Inositol 1-phosphate phosphohydrolase, EC 3.1.3.25
   Inositol 1-phosphate + H2O → L-Inositol + Phosphate  (cytosol)
   Genes: pgb:H744_2c3076 or eat:EAT1b_2794

4. 1D-myo-Inositol 4-phosphate phosphohydrolase, EC 3.1.3.25
   Inositol 4-phosphate + H2O → Phosphate + L-Inositol  (cytosol)
   Genes: pgb:H744_2c3076 or eat:EAT1b_2794

5. Myo-Inositol-Hexaphosphate 3-Phosphohydrolase, EC 3.1.3.62, 3.1.3.8
   Phytate + H2O ⇌ Inositol 1,2,4,5,6-pentakisphosphate + Phosphate  (cytosol)
   Genes: nsp:BMF81_00383

6. D-Chiro-Inositol:Nad+ Oxidoreductase, EC 1.1.1.18, 1.1.1.369
   (+)-chiro-inositol + NAD ⇌ (2R,3R,4S,5S,6R)-2,3,4,5,6-pentahydroxycyclohexanone + NADH + H+  (cytosol)
   Genes: hol:HORIV_69050

Genes: psac:PSM36_1243, pgb:H744_2c3076, eat:EAT1b_2794, bon:A361_13690, nsp:BMF81_00383, hol:HORIV_69050

Subsystem: Inositol phosphate metabolism